Fatty acid synthesis in Roseburia nov ERR2221407
Subsystem of AGORA2 Roseburia nov ERR2221407, a genome-scale metabolic model of Roseburia nov ERR2221407, version 2.01. It holds 100 reactions and 11 genes.

1. 3-oxoacyl-[acyl-carrier-protein] synthase (n-C10:0) (3OAS100), EC 2.3.1.41
   proton + Malonyl-[acyl-carrier protein] + Octanoyl-ACP (n-C8:0ACP) => 3-Oxodecanoyl-[acyl-carrier protein] + acyl carrier protein + Carbon dioxide  (cytosol)
   Genes: ERR2221407.contigs.RAST.CDS.2338 and ERR2221407.contigs.RAST.CDS.2335
   MetaNetX MNXR81380

2. 3-oxoacyl-[acyl-carrier-protein] reductase (n-C10:0) (3OAR100), EC 1.1.1.100
   3-Oxodecanoyl-[acyl-carrier protein] + proton + Nicotinamide adenine dinucleotide phosphate - reduced <=> (R)-3-Hydroxydecanoyl-[acyl-carrier protein] + Nicotinamide adenine dinucleotide phosphate  (cytosol)
   Genes: ERR2221407.contigs.RAST.CDS.3779 or ERR2221407.contigs.RAST.CDS.1725 or ERR2221407.contigs.RAST.CDS.2004 or ERR2221407.contigs.RAST.CDS.2339 or ERR2221407.contigs.RAST.CDS.2503 or ERR2221407.contigs.RAST.CDS.107
   MetaNetX MNXR68183

3. 10-methyl-undecanoyl-ACPmalonyl-[acyl-carrier-protein] C-acyltransferase (decarboxylating) (3OAS10M11), EC 2.3.1.41
   10-methyl-undecanoyl-ACP + proton + Malonyl-[acyl-carrier protein] => 12-methyl-3-oxo-tridecanoyl-ACP + acyl carrier protein + Carbon dioxide  (cytosol)
   Genes: ERR2221407.contigs.RAST.CDS.2335 and ERR2221407.contigs.RAST.CDS.2338
   MetaNetX MNXR47572

4. 12-methyl-3-oxo-tridecanoyl-ACPNADP+ oxidoreductase (3OAR12M13), EC 1.1.1.100
   12-methyl-3-oxo-tridecanoyl-ACP + proton + Nicotinamide adenine dinucleotide phosphate - reduced <=> 12-methyl-3-hydroxy-tridecanoyl-ACP + Nicotinamide adenine dinucleotide phosphate  (cytosol)
   Genes: ERR2221407.contigs.RAST.CDS.2339 or ERR2221407.contigs.RAST.CDS.2503 or ERR2221407.contigs.RAST.CDS.107 or ERR2221407.contigs.RAST.CDS.3779 or ERR2221407.contigs.RAST.CDS.1725 or ERR2221407.contigs.RAST.CDS.2004
   MetaNetX MNXR27700

5. 3-oxoacyl-[acyl-carrier-protein] synthase (n-C12:0) (3OAS120), EC 2.3.1.41
   Decanoyl-ACP (n-C10:0ACP) + proton + Malonyl-[acyl-carrier protein] => 3-Oxododecanoyl-[acyl-carrier protein] + acyl carrier protein + Carbon dioxide  (cytosol)
   Genes: ERR2221407.contigs.RAST.CDS.2335 and ERR2221407.contigs.RAST.CDS.2338
   MetaNetX MNXR81381

6. 3-oxoacyl-[acyl-carrier-protein] reductase (n-C12:0) (3OAR120), EC 1.1.1.100
   3-Oxododecanoyl-[acyl-carrier protein] + proton + Nicotinamide adenine dinucleotide phosphate - reduced <=> (R)-3-Hydroxydodecanoyl-[acyl-carrier protein] + Nicotinamide adenine dinucleotide phosphate  (cytosol)
   Genes: ERR2221407.contigs.RAST.CDS.107 or ERR2221407.contigs.RAST.CDS.2503 or ERR2221407.contigs.RAST.CDS.2339 or ERR2221407.contigs.RAST.CDS.2004 or ERR2221407.contigs.RAST.CDS.1725 or ERR2221407.contigs.RAST.CDS.3779
   MetaNetX MNXR68184

7. 12-methyl-tridecanoyl-ACPmalonyl-[acyl-carrier-protein] C-acyltransferase (decarboxylating) (3OAS12M13), EC 2.3.1.41
   12-methyl-tridecanoyl-ACP + proton + Malonyl-[acyl-carrier protein] => 14-methyl-3-oxo-pentadecanoyl-ACP + acyl carrier protein + Carbon dioxide  (cytosol)
   Genes: ERR2221407.contigs.RAST.CDS.2335 and ERR2221407.contigs.RAST.CDS.2338
   MetaNetX MNXR47573

8. 14-methyl-3-oxo-pentadecanoyl-ACPNADP+ oxidoreductase (3OAR14M15), EC 1.1.1.100
   14-methyl-3-oxo-pentadecanoyl-ACP + proton + Nicotinamide adenine dinucleotide phosphate - reduced <=> 14-methyl-3-hydroxy-pentadecanoyl-ACP + Nicotinamide adenine dinucleotide phosphate  (cytosol)
   Genes: ERR2221407.contigs.RAST.CDS.107 or ERR2221407.contigs.RAST.CDS.2339 or ERR2221407.contigs.RAST.CDS.2503 or ERR2221407.contigs.RAST.CDS.1725 or ERR2221407.contigs.RAST.CDS.2004 or ERR2221407.contigs.RAST.CDS.3779
   MetaNetX MNXR27704

9. 3-oxoacyl-[acyl-carrier-protein] synthase (n-C14:0) (3OAS140), EC 2.3.1.41
   Dodecanoyl-ACP (n-C12:0ACP) + proton + Malonyl-[acyl-carrier protein] => 3-Oxotetradecanoyl-[acyl-carrier protein] + acyl carrier protein + Carbon dioxide  (cytosol)
   Genes: ERR2221407.contigs.RAST.CDS.2335 and ERR2221407.contigs.RAST.CDS.2338
   MetaNetX MNXR81382

10. 3-oxoacyl-[acyl-carrier-protein] reductase (n-C14:0) (3OAR140), EC 1.1.1.100
   3-Oxotetradecanoyl-[acyl-carrier protein] + proton + Nicotinamide adenine dinucleotide phosphate - reduced <=> (R)-3-Hydroxytetradecanoyl-[acyl-carrier protein] + Nicotinamide adenine dinucleotide phosphate  (cytosol)
   Genes: ERR2221407.contigs.RAST.CDS.107 or ERR2221407.contigs.RAST.CDS.2503 or ERR2221407.contigs.RAST.CDS.2339 or ERR2221407.contigs.RAST.CDS.2004 or ERR2221407.contigs.RAST.CDS.1725 or ERR2221407.contigs.RAST.CDS.3779
   MetaNetX MNXR68185

11. 3-oxoacyl-[acyl-carrier-protein] synthase (n-C16:0) (3OAS160), EC 2.3.1.41
   proton + Malonyl-[acyl-carrier protein] + Myristoyl-ACP (n-C14:0ACP) => 3-Oxohexadecanoyl-[acyl-carrier protein] + acyl carrier protein + Carbon dioxide  (cytosol)
   Genes: ERR2221407.contigs.RAST.CDS.2338 and ERR2221407.contigs.RAST.CDS.2335
   MetaNetX MNXR81383

12. 3-oxoacyl-[acyl-carrier-protein] reductase (n-C16:0) (3OAR160), EC 1.1.1.100
   3-Oxohexadecanoyl-[acyl-carrier protein] + proton + Nicotinamide adenine dinucleotide phosphate - reduced <=> R-3-hydroxypalmitoyl-[acyl-carrier protein] + Nicotinamide adenine dinucleotide phosphate  (cytosol)
   Genes: ERR2221407.contigs.RAST.CDS.3779 or ERR2221407.contigs.RAST.CDS.2004 or ERR2221407.contigs.RAST.CDS.1725 or ERR2221407.contigs.RAST.CDS.2339 or ERR2221407.contigs.RAST.CDS.2503 or ERR2221407.contigs.RAST.CDS.107
   MetaNetX MNXR68186

13. 3-oxoacyl-[acyl-carrier-protein] synthase (n-C18:0) (3OAS180), EC 2.3.1.41
   proton + Malonyl-[acyl-carrier protein] + Palmitoyl-ACP (n-C16:0ACP) => 3-Oxooctadecanoyl-[acyl-carrier protein] + acyl carrier protein + Carbon dioxide  (cytosol)
   Genes: ERR2221407.contigs.RAST.CDS.2338 and ERR2221407.contigs.RAST.CDS.2335
   MetaNetX MNXR79893

14. 3-oxoacyl-[acyl-carrier-protein] reductase (n-C18:0) (3OAR180), EC 1.1.1.100
   3-Oxooctadecanoyl-[acyl-carrier protein] + proton + Nicotinamide adenine dinucleotide phosphate - reduced <=> (R)-3-Hydroxyoctadecanoyl-[acyl-carrier protein] + Nicotinamide adenine dinucleotide phosphate  (cytosol)
   Genes: ERR2221407.contigs.RAST.CDS.1725 or ERR2221407.contigs.RAST.CDS.2004 or ERR2221407.contigs.RAST.CDS.3779 or ERR2221407.contigs.RAST.CDS.107 or ERR2221407.contigs.RAST.CDS.2339 or ERR2221407.contigs.RAST.CDS.2503
   MetaNetX MNXR27735

15. 2-methylpropionyl-ACPmalonyl-[acyl-carrier-protein] C-acyltransferase (decarboxylating) (3OAS2M3), EC 2.3.1.41
   2-methylpropionyl-ACP,isobutyryl-ACP + proton + Malonyl-[acyl-carrier protein] => 4-methyl-3-oxo-pentanoyl-ACP + acyl carrier protein + Carbon dioxide  (cytosol)
   Genes: ERR2221407.contigs.RAST.CDS.2335 and ERR2221407.contigs.RAST.CDS.2338
   MetaNetX MNXR47568

16. 4-methyl-3-oxo-pentanoyl-ACPNADP+ oxidoreductase (3OAR4M5), EC 1.1.1.100
   4-methyl-3-oxo-pentanoyl-ACP + proton + Nicotinamide adenine dinucleotide phosphate - reduced <=> 4-methyl-3-hydroxy-pentanoyl-ACP + Nicotinamide adenine dinucleotide phosphate  (cytosol)
   Genes: ERR2221407.contigs.RAST.CDS.107 or ERR2221407.contigs.RAST.CDS.2339 or ERR2221407.contigs.RAST.CDS.2503 or ERR2221407.contigs.RAST.CDS.1725 or ERR2221407.contigs.RAST.CDS.2004 or ERR2221407.contigs.RAST.CDS.3779
   MetaNetX MNXR27684

17. 3-methylbutanoyl-ACPmalonyl-[acyl-carrier-protein] C-acyltransferase (decarboxylating) (3OAS3M4), EC 2.3.1.41
   3-methylbutanoyl-ACP,isovaleryl-ACP + proton + Malonyl-[acyl-carrier protein] => 5-methyl-3-oxo-hexanoyl-ACP + acyl carrier protein + Carbon dioxide  (cytosol)
   Genes: ERR2221407.contigs.RAST.CDS.2335 and ERR2221407.contigs.RAST.CDS.2338
   MetaNetX MNXR47561

18. 5-methyl-3-oxo-hexanoyl-ACPNADP+ oxidoreductase (3OAR5M6), EC 1.1.1.100
   5-methyl-3-oxo-hexanoyl-ACP + proton + Nicotinamide adenine dinucleotide phosphate - reduced <=> 5-methyl-3-hydroxy-hexanoyl-ACP + Nicotinamide adenine dinucleotide phosphate  (cytosol)
   Genes: ERR2221407.contigs.RAST.CDS.107 or ERR2221407.contigs.RAST.CDS.2339 or ERR2221407.contigs.RAST.CDS.2503 or ERR2221407.contigs.RAST.CDS.1725 or ERR2221407.contigs.RAST.CDS.2004 or ERR2221407.contigs.RAST.CDS.3779
   MetaNetX MNXR27659

19. 5-methyl-3-hydroxy-hexanoyl-ACP hydro-lyase (3HAD5M6), EC 4.2.1.59
   5-methyl-3-hydroxy-hexanoyl-ACP => 5-methyl-trans-hex-2-enoyl-ACP + Water  (cytosol)
   MetaNetX MNXR27660

20. 5-methyl-trans-hex-2-enoyl-ACPNAD+ oxidoreductase (A-specific) (EAR5M6x), EC 1.3.1.9
   5-methyl-trans-hex-2-enoyl-ACP + proton + Nicotinamide adenine dinucleotide - reduced => 5-methyl-hexanoyl-ACP + Nicotinamide adenine dinucleotide  (cytosol)
   MetaNetX MNXR27713

21. 5-methyl-hexanoyl-ACPmalonyl-[acyl-carrier-protein] C-acyltransferase (decarboxylating) (3OAS5M6), EC 2.3.1.41
   5-methyl-hexanoyl-ACP + proton + Malonyl-[acyl-carrier protein] => 7-methyl-3-oxo-octanoyl-ACP + acyl carrier protein + Carbon dioxide  (cytosol)
   Genes: ERR2221407.contigs.RAST.CDS.2335 and ERR2221407.contigs.RAST.CDS.2338
   MetaNetX MNXR47562

22. 7-methyl-3-oxo-octanoyl-ACPNADP+ oxidoreductase (3OAR7M8), EC 1.1.1.100
   7-methyl-3-oxo-octanoyl-ACP + proton + Nicotinamide adenine dinucleotide phosphate - reduced <=> 7-methyl-3-hydroxy-octanoyl-ACP + Nicotinamide adenine dinucleotide phosphate  (cytosol)
   Genes: ERR2221407.contigs.RAST.CDS.3779 or ERR2221407.contigs.RAST.CDS.2004 or ERR2221407.contigs.RAST.CDS.1725 or ERR2221407.contigs.RAST.CDS.2503 or ERR2221407.contigs.RAST.CDS.2339 or ERR2221407.contigs.RAST.CDS.107
   MetaNetX MNXR27663

23. 7-methyl-3-hydroxy-octanoyl-ACP hydro-lyase (3HAD7M8), EC 4.2.1.59
   7-methyl-3-hydroxy-octanoyl-ACP => 7-methyl-trans-oct-2-enoyl-ACP + Water  (cytosol)
   MetaNetX MNXR27664

24. 7-methyl-trans-oct-2-enoyl-ACPNAD+ oxidoreductase (A-specific) (EAR7M8x), EC 1.3.1.9
   7-methyl-trans-oct-2-enoyl-ACP + proton + Nicotinamide adenine dinucleotide - reduced => 7-methyl-octanoyl-ACP + Nicotinamide adenine dinucleotide  (cytosol)
   MetaNetX MNXR27714

25. 7-methyl-octanoyl-ACPmalonyl-[acyl-carrier-protein] C-acyltransferase (decarboxylating) (3OAS7M8), EC 2.3.1.41
   7-methyl-octanoyl-ACP + proton + Malonyl-[acyl-carrier protein] => 9-methyl-3-oxo-decanoyl-ACP + acyl carrier protein + Carbon dioxide  (cytosol)
   Genes: ERR2221407.contigs.RAST.CDS.2338 and ERR2221407.contigs.RAST.CDS.2335
   MetaNetX MNXR47563

26. 9-methyl-3-oxo-decanoyl-ACPNADP+ oxidoreductase (3OAR9M10), EC 1.1.1.100
   9-methyl-3-oxo-decanoyl-ACP + proton + Nicotinamide adenine dinucleotide phosphate - reduced <=> 9-methyl-3-hydroxy-decanoyl-ACP + Nicotinamide adenine dinucleotide phosphate  (cytosol)
   Genes: ERR2221407.contigs.RAST.CDS.3779 or ERR2221407.contigs.RAST.CDS.2004 or ERR2221407.contigs.RAST.CDS.1725 or ERR2221407.contigs.RAST.CDS.2339 or ERR2221407.contigs.RAST.CDS.2503 or ERR2221407.contigs.RAST.CDS.107
   MetaNetX MNXR27667

27. 9-methyl-3-hydroxy-decanoyl-ACP hydro-lyase (3HAD9M10), EC 4.2.1.59
   9-methyl-3-hydroxy-decanoyl-ACP => 9-methyl-trans-dec-2-enoyl-ACP + Water  (cytosol)
   MetaNetX MNXR27668

28. 9-methyl-trans-dec-2-enoyl-ACPNAD+ oxidoreductase (A-specific) (EAR9M10x), EC 1.3.1.9
   9-methyl-trans-dec-2-enoyl-ACP + proton + Nicotinamide adenine dinucleotide - reduced => 9-methyl-decanoyl-ACP + Nicotinamide adenine dinucleotide  (cytosol)
   MetaNetX MNXR27715

29. 9-methyl-decanoyl-ACPmalonyl-[acyl-carrier-protein] C-acyltransferase (decarboxylating) (3OAS9M10), EC 2.3.1.41
   9-methyl-decanoyl-ACP + proton + Malonyl-[acyl-carrier protein] => 11-methyl-3-oxo-dodecanoyl-ACP + acyl carrier protein + Carbon dioxide  (cytosol)
   Genes: ERR2221407.contigs.RAST.CDS.2335 and ERR2221407.contigs.RAST.CDS.2338
   MetaNetX MNXR47564

30. 11-methyl-3-oxo-dodecanoyl-ACPNADP+ oxidoreductase (3OAR11M12), EC 1.1.1.100
   11-methyl-3-oxo-dodecanoyl-ACP + proton + Nicotinamide adenine dinucleotide phosphate - reduced <=> 11-methyl-3-hydroxy-dodecanoyl-ACP + Nicotinamide adenine dinucleotide phosphate  (cytosol)
   Genes: ERR2221407.contigs.RAST.CDS.107 or ERR2221407.contigs.RAST.CDS.2503 or ERR2221407.contigs.RAST.CDS.2339 or ERR2221407.contigs.RAST.CDS.2004 or ERR2221407.contigs.RAST.CDS.1725 or ERR2221407.contigs.RAST.CDS.3779
   MetaNetX MNXR27671

31. 11-methyl-3-hydroxy-dodecanoyl-ACP hydro-lyase (3HAD11M12), EC 4.2.1.59
   11-methyl-3-hydroxy-dodecanoyl-ACP => 11-methyl-trans-dodec-2-enoyl-ACP + Water  (cytosol)
   MetaNetX MNXR27672

32. 11-methyl-trans-dodec-2-enoyl-ACPNAD+ oxidoreductase (A-specific) (EAR11M12x), EC 1.3.1.9
   11-methyl-trans-dodec-2-enoyl-ACP + proton + Nicotinamide adenine dinucleotide - reduced => 11-methyl-dodecanoyl-ACP + Nicotinamide adenine dinucleotide  (cytosol)
   MetaNetX MNXR27716

33. 11-methyl-dodecanoyl-ACPmalonyl-[acyl-carrier-protein] C-acyltransferase (decarboxylating) (3OAS11M12), EC 2.3.1.41
   11-methyl-dodecanoyl-ACP + proton + Malonyl-[acyl-carrier protein] => 13-methyl-3-oxo-tetra-decanoyl-ACP + acyl carrier protein + Carbon dioxide  (cytosol)
   Genes: ERR2221407.contigs.RAST.CDS.2335 and ERR2221407.contigs.RAST.CDS.2338
   MetaNetX MNXR47565

34. 13-methyl-3-oxo-tetra-decanoyl-ACPNADP+ oxidoreductase (3OAR13M14), EC 1.1.1.100
   13-methyl-3-oxo-tetra-decanoyl-ACP + proton + Nicotinamide adenine dinucleotide phosphate - reduced <=> 13-methyl-3-hydroxy-tetra-decanoyl-ACP + Nicotinamide adenine dinucleotide phosphate  (cytosol)
   Genes: ERR2221407.contigs.RAST.CDS.2339 or ERR2221407.contigs.RAST.CDS.2503 or ERR2221407.contigs.RAST.CDS.107 or ERR2221407.contigs.RAST.CDS.3779 or ERR2221407.contigs.RAST.CDS.1725 or ERR2221407.contigs.RAST.CDS.2004
   MetaNetX MNXR27675

35. 13-methyl-3-hydroxy-tetra-decanoyl-ACP hydro-lyase (3HAD13M14), EC 4.2.1.59
   13-methyl-3-hydroxy-tetra-decanoyl-ACP => 13-methyl-trans-tetra-dec-2-enoyl-ACP + Water  (cytosol)
   MetaNetX MNXR27676

36. 13-methyl-trans-tetra-dec-2-enoyl-ACPNAD+ oxidoreductase (A-specific) (EAR13M14x), EC 1.3.1.9
   13-methyl-trans-tetra-dec-2-enoyl-ACP + proton + Nicotinamide adenine dinucleotide - reduced => 13-methyl-tetra-decanoyl-ACP + Nicotinamide adenine dinucleotide  (cytosol)
   MetaNetX MNXR27717

37. 13-methyl-tetra-decanoyl-ACPmalonyl-[acyl-carrier-protein] C-acyltransferase (decarboxylating) (3OAS13M14), EC 2.3.1.41
   13-methyl-tetra-decanoyl-ACP + proton + Malonyl-[acyl-carrier protein] => 15-methyl-3-oxo-hexa-decanoyl-ACP + acyl carrier protein + Carbon dioxide  (cytosol)
   Genes: ERR2221407.contigs.RAST.CDS.2338 and ERR2221407.contigs.RAST.CDS.2335
   MetaNetX MNXR47566

38. 15-methyl-3-oxo-hexa-decanoyl-ACPNADP+ oxidoreductase (3OAR15M16), EC 1.1.1.100
   15-methyl-3-oxo-hexa-decanoyl-ACP + proton + Nicotinamide adenine dinucleotide phosphate - reduced <=> 15-methyl-3-hydroxy-hexa-decanoyl-ACP + Nicotinamide adenine dinucleotide phosphate  (cytosol)
   Genes: ERR2221407.contigs.RAST.CDS.2004 or ERR2221407.contigs.RAST.CDS.1725 or ERR2221407.contigs.RAST.CDS.3779 or ERR2221407.contigs.RAST.CDS.107 or ERR2221407.contigs.RAST.CDS.2503 or ERR2221407.contigs.RAST.CDS.2339
   MetaNetX MNXR27679

39. 15-methyl-3-hydroxy-hexa-decanoyl-ACP hydro-lyase (3HAD15M16), EC 4.2.1.59
   15-methyl-3-hydroxy-hexa-decanoyl-ACP => 15-methyl-trans-hexa-dec-2-enoyl-ACP + Water  (cytosol)
   MetaNetX MNXR27680

40. 15-methyl-trans-hexa-dec-2-enoyl-ACPNAD+ oxidoreductase (A-specific) (EAR15M16x), EC 1.3.1.9
   15-methyl-trans-hexa-dec-2-enoyl-ACP + proton + Nicotinamide adenine dinucleotide - reduced => 15-methyl-hexa-decanoyl-ACP + Nicotinamide adenine dinucleotide  (cytosol)
   MetaNetX MNXR27718

41. 4-methyl-3-oxo-hexanoyl-ACPmalonyl-[acyl-carrier-protein] C-acyltransferase (decarboxylating) (3OAS4M3O6), EC 2.3.1.41
   2-methylbutanoyl-ACP,2-methylbutyryl-ACP + proton + Malonyl-[acyl-carrier protein] => 4-methyl-3-oxo-hexanoyl-ACP + acyl carrier protein + Carbon dioxide  (cytosol)
   Genes: ERR2221407.contigs.RAST.CDS.2338 and ERR2221407.contigs.RAST.CDS.2335
   MetaNetX MNXR47554

42. 4-methyl-3-oxo-hexanoyl-ACPNADP+ oxidoreductase (3OAR4M6), EC 1.1.1.100
   4-methyl-3-oxo-hexanoyl-ACP + proton + Nicotinamide adenine dinucleotide phosphate - reduced <=> 4-methyl-3-hydroxy-hexanoyl-ACP + Nicotinamide adenine dinucleotide phosphate  (cytosol)
   Genes: ERR2221407.contigs.RAST.CDS.107 or ERR2221407.contigs.RAST.CDS.2503 or ERR2221407.contigs.RAST.CDS.2339 or ERR2221407.contigs.RAST.CDS.2004 or ERR2221407.contigs.RAST.CDS.1725 or ERR2221407.contigs.RAST.CDS.3779
   MetaNetX MNXR27634

43. 4-methyl-3-hydroxy-hexanoyl-ACP hydro-lyase (3HAD4M6), EC 4.2.1.59
   4-methyl-3-hydroxy-hexanoyl-ACP => 4-methyl-trans-hex-2-enoyl-ACP + Water  (cytosol)
   MetaNetX MNXR27635

44. 4-methyl-trans-hex-2-enoyl-ACPNAD+ oxidoreductase (A-specific) (EAR4M6x), EC 1.3.1.9
   4-methyl-trans-hex-2-enoyl-ACP + proton + Nicotinamide adenine dinucleotide - reduced => 4-methyl-hexanoyl-ACP + Nicotinamide adenine dinucleotide  (cytosol)
   MetaNetX MNXR27707

45. 4-methyl-hexanoyl-ACPmalonyl-[acyl-carrier-protein] C-acyltransferase (decarboxylating) (3OAS4M6), EC 2.3.1.41
   4-methyl-hexanoyl-ACP + proton + Malonyl-[acyl-carrier protein] => 6-methyl-3-oxo-octanoyl-ACP + acyl carrier protein + Carbon dioxide  (cytosol)
   Genes: ERR2221407.contigs.RAST.CDS.2335 and ERR2221407.contigs.RAST.CDS.2338
   MetaNetX MNXR47555

46. 6-methyl-3-oxo-octanoyl-ACPNADP+ oxidoreductase (3OAR6M8), EC 1.1.1.100
   6-methyl-3-oxo-octanoyl-ACP + proton + Nicotinamide adenine dinucleotide phosphate - reduced <=> 6-methyl-3-hydroxy-octanoyl-ACP + Nicotinamide adenine dinucleotide phosphate  (cytosol)
   Genes: ERR2221407.contigs.RAST.CDS.3779 or ERR2221407.contigs.RAST.CDS.2004 or ERR2221407.contigs.RAST.CDS.1725 or ERR2221407.contigs.RAST.CDS.2503 or ERR2221407.contigs.RAST.CDS.2339 or ERR2221407.contigs.RAST.CDS.107
   MetaNetX MNXR27638

47. 6-methyl-3-hydroxy-octanoyl-ACP hydro-lyase (3HAD6M8), EC 4.2.1.59
   6-methyl-3-hydroxy-octanoyl-ACP => 6-methyl-trans-oct-2-enoyl-ACP + Water  (cytosol)
   MetaNetX MNXR27639

48. 6-methyl-trans-oct-2-enoyl-ACPNAD+ oxidoreductase (A-specific) (EAR6M8x), EC 1.3.1.9
   6-methyl-trans-oct-2-enoyl-ACP + proton + Nicotinamide adenine dinucleotide - reduced => 6-methyl-octanoyl-ACP + Nicotinamide adenine dinucleotide  (cytosol)
   MetaNetX MNXR27708

49. 6-methyl-octanoyl-ACPmalonyl-[acyl-carrier-protein] C-acyltransferase (decarboxylating) (3OAS6M8), EC 2.3.1.41
   6-methyl-octanoyl-ACP + proton + Malonyl-[acyl-carrier protein] => 8-methyl-3-oxo-decanoyl-ACP + acyl carrier protein + Carbon dioxide  (cytosol)
   Genes: ERR2221407.contigs.RAST.CDS.2338 and ERR2221407.contigs.RAST.CDS.2335
   MetaNetX MNXR47556

50. 8-methyl-3-oxo-decanoyl-ACPNADP+ oxidoreductase (3OAR8M10), EC 1.1.1.100
   8-methyl-3-oxo-decanoyl-ACP + proton + Nicotinamide adenine dinucleotide phosphate - reduced <=> 8-methyl-3-hydroxy-decanoyl-ACP + Nicotinamide adenine dinucleotide phosphate  (cytosol)
   Genes: ERR2221407.contigs.RAST.CDS.3779 or ERR2221407.contigs.RAST.CDS.2004 or ERR2221407.contigs.RAST.CDS.1725 or ERR2221407.contigs.RAST.CDS.2339 or ERR2221407.contigs.RAST.CDS.2503 or ERR2221407.contigs.RAST.CDS.107
   MetaNetX MNXR27642

51. 8-methyl-3-hydroxy-decanoyl-ACP hydro-lyase (3HAD8M10), EC 4.2.1.59
   8-methyl-3-hydroxy-decanoyl-ACP => 8-methyl-trans-dec-2-enoyl-ACP + Water  (cytosol)
   MetaNetX MNXR27643

52. 8-methyl-trans-dec-2-enoyl-ACPNAD+ oxidoreductase (A-specific) (EAR8M10x), EC 1.3.1.9
   8-methyl-trans-dec-2-enoyl-ACP + proton + Nicotinamide adenine dinucleotide - reduced => 8-methyl-decanoyl-ACP + Nicotinamide adenine dinucleotide  (cytosol)
   MetaNetX MNXR27709

53. 8-methyl-decanoyl-ACPmalonyl-[acyl-carrier-protein] C-acyltransferase (decarboxylating) (3OAS8M10), EC 2.3.1.41
   8-methyl-decanoyl-ACP + proton + Malonyl-[acyl-carrier protein] => 10-methyl-3-oxo-dodecanoyl-ACP + acyl carrier protein + Carbon dioxide  (cytosol)
   Genes: ERR2221407.contigs.RAST.CDS.2335 and ERR2221407.contigs.RAST.CDS.2338
   MetaNetX MNXR47557

54. 10-methyl-3-oxo-dodecanoyl-ACPNADP+ oxidoreductase (3OAR10M12), EC 1.1.1.100
   10-methyl-3-oxo-dodecanoyl-ACP + proton + Nicotinamide adenine dinucleotide phosphate - reduced <=> 10-methyl-3-hydroxy-dodecanoyl-ACP + Nicotinamide adenine dinucleotide phosphate  (cytosol)
   Genes: ERR2221407.contigs.RAST.CDS.3779 or ERR2221407.contigs.RAST.CDS.1725 or ERR2221407.contigs.RAST.CDS.2004 or ERR2221407.contigs.RAST.CDS.2339 or ERR2221407.contigs.RAST.CDS.2503 or ERR2221407.contigs.RAST.CDS.107
   MetaNetX MNXR27646

55. 10-methyl-3-hydroxy-dodecanoyl-ACP hydro-lyase (3HAD10M12), EC 4.2.1.59
   10-methyl-3-hydroxy-dodecanoyl-ACP => 10-methyl-trans-dodec-2-enoyl-ACP + Water  (cytosol)
   MetaNetX MNXR27647

56. 10-methyl-trans-dodec-2-enoyl-ACPNAD+ oxidoreductase (A-specific) (EAR10M12x), EC 1.3.1.9
   10-methyl-trans-dodec-2-enoyl-ACP + proton + Nicotinamide adenine dinucleotide - reduced => 10-methyl-dodecanoyl-ACP + Nicotinamide adenine dinucleotide  (cytosol)
   MetaNetX MNXR27710

57. 10-methyl-dodecanoyl-ACPmalonyl-[acyl-carrier-protein] C-acyltransferase (decarboxylating) (3OAS10M12), EC 2.3.1.41
   10-methyl-dodecanoyl-ACP + proton + Malonyl-[acyl-carrier protein] => 12-methyl-3-oxo-tetra-decanoyl-ACP + acyl carrier protein + Carbon dioxide  (cytosol)
   Genes: ERR2221407.contigs.RAST.CDS.2338 and ERR2221407.contigs.RAST.CDS.2335
   MetaNetX MNXR47558

58. 12-methyl-3-oxo-tetra-decanoyl-ACPNADP+ oxidoreductase (3OAR12M14), EC 1.1.1.100
   12-methyl-3-oxo-tetra-decanoyl-ACP + proton + Nicotinamide adenine dinucleotide phosphate - reduced <=> 12-methyl-3-hydroxy-tetra-decanoyl-ACP + Nicotinamide adenine dinucleotide phosphate  (cytosol)
   Genes: ERR2221407.contigs.RAST.CDS.107 or ERR2221407.contigs.RAST.CDS.2339 or ERR2221407.contigs.RAST.CDS.2503 or ERR2221407.contigs.RAST.CDS.2004 or ERR2221407.contigs.RAST.CDS.1725 or ERR2221407.contigs.RAST.CDS.3779
   MetaNetX MNXR27650

59. 12-methyl-3-hydroxy-tetra-decanoyl-ACP hydro-lyase (3HAD12M14), EC 4.2.1.59
   12-methyl-3-hydroxy-tetra-decanoyl-ACP => 12-methyl-trans-tetra-dec-2-enoyl-ACP + Water  (cytosol)
   MetaNetX MNXR27651

60. 12-methyl-trans-tetra-dec-2-enoyl-ACPNAD+ oxidoreductase (A-specific) (EAR12M14x), EC 1.3.1.9
   12-methyl-trans-tetra-dec-2-enoyl-ACP + proton + Nicotinamide adenine dinucleotide - reduced => 12-methyl-tetra-decanoyl-ACP + Nicotinamide adenine dinucleotide  (cytosol)
   MetaNetX MNXR27711

61. 12-methyl-tetra-decanoyl-ACPmalonyl-[acyl-carrier-protein] C-acyltransferase (decarboxylating) (3OAS12M14), EC 2.3.1.41
   12-methyl-tetra-decanoyl-ACP + proton + Malonyl-[acyl-carrier protein] => 14-methyl-3-oxo-hexa-decanoyl-ACP + acyl carrier protein + Carbon dioxide  (cytosol)
   Genes: ERR2221407.contigs.RAST.CDS.2338 and ERR2221407.contigs.RAST.CDS.2335
   MetaNetX MNXR47559

62. 14-methyl-3-oxo-hexa-decanoyl-ACPNADP+ oxidoreductase (3OAR14M16), EC 1.1.1.100
   14-methyl-3-oxo-hexa-decanoyl-ACP + proton + Nicotinamide adenine dinucleotide phosphate - reduced <=> 14-methyl-3-hydroxy-hexa-decanoyl-ACP + Nicotinamide adenine dinucleotide phosphate  (cytosol)
   Genes: ERR2221407.contigs.RAST.CDS.3779 or ERR2221407.contigs.RAST.CDS.2004 or ERR2221407.contigs.RAST.CDS.1725 or ERR2221407.contigs.RAST.CDS.2503 or ERR2221407.contigs.RAST.CDS.2339 or ERR2221407.contigs.RAST.CDS.107
   MetaNetX MNXR27654

63. 14-methyl-3-hydroxy-hexa-decanoyl-ACP hydro-lyase (3HAD14M16), EC 4.2.1.59
   14-methyl-3-hydroxy-hexa-decanoyl-ACP => 14-methyl-trans-hexa-dec-2-enoyl-ACP + Water  (cytosol)
   MetaNetX MNXR27655

64. 14-methyl-trans-hexa-dec-2-enoyl-ACPNAD+ oxidoreductase (A-specific) (EAR14M16x), EC 1.3.1.9
   14-methyl-trans-hexa-dec-2-enoyl-ACP + proton + Nicotinamide adenine dinucleotide - reduced => 14-methyl-hexa-decanoyl-ACP + Nicotinamide adenine dinucleotide  (cytosol)
   MetaNetX MNXR27712

65. 4-methyl-pentanoyl-ACPmalonyl-[acyl-carrier-protein] C-acyltransferase (decarboxylating) (3OAS4M5), EC 2.3.1.41
   4-methyl-pentanoyl-ACP + proton + Malonyl-[acyl-carrier protein] => 6-methyl-3-oxo-heptanoyl-ACP + acyl carrier protein + Carbon dioxide  (cytosol)
   Genes: ERR2221407.contigs.RAST.CDS.2335 and ERR2221407.contigs.RAST.CDS.2338
   MetaNetX MNXR47569

66. 6-methyl-3-oxo-heptanoyl-ACPNADP+ oxidoreductase (3OAR6M7), EC 1.1.1.100
   6-methyl-3-oxo-heptanoyl-ACP + proton + Nicotinamide adenine dinucleotide phosphate - reduced <=> 6-methyl-3-hydroxy-heptanoyl-ACP + Nicotinamide adenine dinucleotide phosphate  (cytosol)
   Genes: ERR2221407.contigs.RAST.CDS.2004 or ERR2221407.contigs.RAST.CDS.1725 or ERR2221407.contigs.RAST.CDS.3779 or ERR2221407.contigs.RAST.CDS.107 or ERR2221407.contigs.RAST.CDS.2503 or ERR2221407.contigs.RAST.CDS.2339
   MetaNetX MNXR27688

67. 3-oxoacyl-[acyl-carrier-protein] synthase (n-C6:0) (3OAS60), EC 2.3.1.41
   Butyryl-ACP (n-C4:0ACP) + proton + Malonyl-[acyl-carrier protein] => 3-Oxohexanoyl-[acyl-carrier protein] + acyl carrier protein + Carbon dioxide  (cytosol)
   Genes: ERR2221407.contigs.RAST.CDS.2335 and ERR2221407.contigs.RAST.CDS.2338
   MetaNetX MNXR81385

68. 3-oxoacyl-[acyl-carrier-protein] reductase (n-C6:0) (3OAR60), EC 1.1.1.100
   3-Oxohexanoyl-[acyl-carrier protein] + proton + Nicotinamide adenine dinucleotide phosphate - reduced <=> (R)-3-Hydroxyhexanoyl-[acyl-carrier protein] + Nicotinamide adenine dinucleotide phosphate  (cytosol)
   Genes: ERR2221407.contigs.RAST.CDS.2004 or ERR2221407.contigs.RAST.CDS.1725 or ERR2221407.contigs.RAST.CDS.3779 or ERR2221407.contigs.RAST.CDS.107 or ERR2221407.contigs.RAST.CDS.2339 or ERR2221407.contigs.RAST.CDS.2503
   MetaNetX MNXR68190

69. 6-methyl-heptanoyl-ACPmalonyl-[acyl-carrier-protein] C-acyltransferase (decarboxylating) (3OAS6M7), EC 2.3.1.41
   6-methyl-heptanoyl-ACP + proton + Malonyl-[acyl-carrier protein] => 8-methyl-3-oxo-nonanoyl-ACP + acyl carrier protein + Carbon dioxide  (cytosol)
   Genes: ERR2221407.contigs.RAST.CDS.2335 and ERR2221407.contigs.RAST.CDS.2338
   MetaNetX MNXR47570

70. 8-methyl-3-oxo-nonanoyl-ACPNADP+ oxidoreductase (3OAR8M9), EC 1.1.1.100
   8-methyl-3-oxo-nonanoyl-ACP + proton + Nicotinamide adenine dinucleotide phosphate - reduced <=> 8-methyl-3-hydroxy-nonanoyl-ACP + Nicotinamide adenine dinucleotide phosphate  (cytosol)
   Genes: ERR2221407.contigs.RAST.CDS.2004 or ERR2221407.contigs.RAST.CDS.1725 or ERR2221407.contigs.RAST.CDS.3779 or ERR2221407.contigs.RAST.CDS.107 or ERR2221407.contigs.RAST.CDS.2503 or ERR2221407.contigs.RAST.CDS.2339
   MetaNetX MNXR27692

71. 3-oxoacyl-[acyl-carrier-protein] synthase (n-C8:0) (3OAS80), EC 2.3.1.41
   proton + Hexanoyl-ACP (n-C6:0ACP) + Malonyl-[acyl-carrier protein] => 3-Oxooctanoyl-[acyl-carrier protein] + acyl carrier protein + Carbon dioxide  (cytosol)
   Genes: ERR2221407.contigs.RAST.CDS.2338 and ERR2221407.contigs.RAST.CDS.2335
   MetaNetX MNXR81386

72. 3-oxoacyl-[acyl-carrier-protein] reductase (n-C8:0) (3OAR80), EC 1.1.1.100
   3-Oxooctanoyl-[acyl-carrier protein] + proton + Nicotinamide adenine dinucleotide phosphate - reduced <=> (R)-3-Hydroxyoctanoyl-[acyl-carrier protein] + Nicotinamide adenine dinucleotide phosphate  (cytosol)
   Genes: ERR2221407.contigs.RAST.CDS.107 or ERR2221407.contigs.RAST.CDS.2339 or ERR2221407.contigs.RAST.CDS.2503 or ERR2221407.contigs.RAST.CDS.2004 or ERR2221407.contigs.RAST.CDS.1725 or ERR2221407.contigs.RAST.CDS.3779
   MetaNetX MNXR68191

73. 8-methyl-nonanoyl-ACPmalonyl-[acyl-carrier-protein] C-acyltransferase (decarboxylating) (3OAS8M9), EC 2.3.1.41
   8-methyl-nonanoyl-ACP + proton + Malonyl-[acyl-carrier protein] => 10-methyl-3-oxo-undecanoyl-ACP + acyl carrier protein + Carbon dioxide  (cytosol)
   Genes: ERR2221407.contigs.RAST.CDS.2338 and ERR2221407.contigs.RAST.CDS.2335
   MetaNetX MNXR47571

74. 10-methyl-3-oxo-undecanoyl-ACPNADP+ oxidoreductase (3OAR10M11), EC 1.1.1.100
   10-methyl-3-oxo-undecanoyl-ACP + proton + Nicotinamide adenine dinucleotide phosphate - reduced <=> 10-methyl-3-hydroxy-undecanoyl-ACP + Nicotinamide adenine dinucleotide phosphate  (cytosol)
   Genes: ERR2221407.contigs.RAST.CDS.2004 or ERR2221407.contigs.RAST.CDS.1725 or ERR2221407.contigs.RAST.CDS.3779 or ERR2221407.contigs.RAST.CDS.107 or ERR2221407.contigs.RAST.CDS.2339 or ERR2221407.contigs.RAST.CDS.2503
   MetaNetX MNXR27696

75. 3-hydroxyacyl-CoA ((R)-3-hydroxybutanoyl-CoA) (ECOAH1R), EC 4.2.1.55
   (R)-3-hydroxybutanoyl-CoA(4-) <=> crotonoyl-CoA(4-) + Water  (cytosol)
   Genes: ERR2221407.contigs.RAST.CDS.861
   MetaNetX MNXR154

76. 3-hydroxyacyl-CoA dehydratase (3-hydroxybutanoyl-CoA) (ECOAH1), EC 4.2.1.17
   (S)-3-hydroxybutanoyl-CoA(4-) <=> crotonoyl-CoA(4-) + Water  (cytosol)
   MetaNetX MNXR1863

77. Fatty-Acid- Coenzyme A Ligase (Tetradecanoate) (FACOAL140i), EC 6.2.1.3
   ATP + Coenzyme A + tetradecanoate (n-C14:0) => AMP + Diphosphate + Tetradecanoyl-CoA (n-C14:0CoA)  (cytosol)
   Genes: ERR2221407.contigs.RAST.CDS.3644

78. C160 Fatty Acid Activation (FACOAL160i), EC 6.2.1.3
   ATP + Coenzyme A + Hexadecanoate (n-C16:0) => AMP + Palmitoyl-CoA (n-C16:0CoA) + Diphosphate  (cytosol)
   Genes: ERR2221407.contigs.RAST.CDS.3644

79. Fatty-Acid- Coenzyme A Ligase (Hexadecenoate) (FACOAL161)
   ATP + Coenzyme A + Hexadecenoate (n-C16:1) <=> AMP + Hexadecenoyl-CoA (n-C16:1CoA) + Diphosphate  (cytosol)
   Genes: ERR2221407.contigs.RAST.CDS.3644
   MetaNetX MNXR99156

80. C180 Fatty Acid Activation (FACOAL180i), EC 6.2.1.3
   ATP + Coenzyme A + octadecanoate (n-C18:0) => AMP + Diphosphate + Stearoyl-CoA (n-C18:0CoA)  (cytosol)
   Genes: ERR2221407.contigs.RAST.CDS.3644

81. C181 Fatty Acid Activation (FACOAL181i), EC 6.2.1.3
   ATP + Coenzyme A + octadecenoate (n-C18:1) => AMP + Octadecenoyl-CoA (n-C18:1CoA) + Diphosphate  (cytosol)
   Genes: ERR2221407.contigs.RAST.CDS.3644

82. Fatty-Acid- Coenzyme A Ligase (FACOAL1821), EC 6.2.1.3
   ATP + Coenzyme A + linoleate <=> AMP + linoleic coenzyme A + Diphosphate  (cytosol)
   MetaNetX MNXR99175

83. Fatty Acyl Coenzyme A Desaturase (N-C18:2CoA -> N-C18:3CoA) (DESAT18_9)
   proton + linoleic coenzyme A + Nicotinamide adenine dinucleotide - reduced + O2 => 2 Water + gamma-linolenoyl-CoA(4-) + Nicotinamide adenine dinucleotide  (cytosol)
   MetaNetX MNXR97249

84. fatty-acid--CoA ligase (ANTEISO15) (FACOALAI15), EC 6.2.1.3
   ATP + Coenzyme A + Fatty acid (Anteiso-C15:0) <=> fa4coa,Anteiso-C15:0 CoA Anteisopentadecanoyl-CoA + AMP + Diphosphate  (cytosol)
   Genes: ERR2221407.contigs.RAST.CDS.3644
   MetaNetX MNXR27602

85. fatty-acid--CoA ligase (ANTEISO17) (FACOALAI17), EC 6.2.1.3
   ATP + Coenzyme A + Fatty acid (Anteiso-C17:0) <=> fa12coa,Anteiso-C17:0 CoA Anteisoheptadecanoyl-CoA + AMP + Diphosphate  (cytosol)
   Genes: ERR2221407.contigs.RAST.CDS.3644
   MetaNetX MNXR27605

86. fatty-acid--CoA ligase (ISO14) (FACOALI14), EC 6.2.1.3
   ATP + Coenzyme A + Fatty acid (Iso-C14:0) <=> AMP + fa1coa,Iso-C14:0 CoA Isotetradecanoyl-CoA + Diphosphate  (cytosol)
   Genes: ERR2221407.contigs.RAST.CDS.3644
   MetaNetX MNXR27601

87. fatty-acid--CoA ligase (ISO15) (FACOALI15), EC 6.2.1.3
   ATP + Coenzyme A + Fatty acid (Iso-C15:0) <=> AMP + fa3coa,Iso-C15:0 CoA Isopentadecanoyl-CoA + Diphosphate  (cytosol)
   Genes: ERR2221407.contigs.RAST.CDS.3644
   MetaNetX MNXR27603

88. fatty-acid--CoA ligase (ISO16) (FACOALI16), EC 6.2.1.3
   ATP + Coenzyme A + Fatty acid (iso-C16:0) <=> AMP + fa6coa,Iso-C16:0 CoA Isohexadecanoyl-CoA + Diphosphate  (cytosol)
   Genes: ERR2221407.contigs.RAST.CDS.3644
   MetaNetX MNXR27604

89. fatty-acid--CoA ligase (ISO17) (FACOALI17), EC 6.2.1.3
   ATP + Coenzyme A + Fatty acid (Iso-C17:0) <=> AMP + fa11coa, Iso-C17:0 CoA Isoheptadecanoyl-CoA + Diphosphate  (cytosol)
   Genes: ERR2221407.contigs.RAST.CDS.3644
   MetaNetX MNXR27606

90. 3-hydroxyacyl-CoA dehydrogenase (acetoacetyl-CoA) (HACD1), EC 1.1.1.35
   Acetoacetyl-CoA + proton + Nicotinamide adenine dinucleotide - reduced <=> (S)-3-hydroxybutanoyl-CoA(4-) + Nicotinamide adenine dinucleotide  (cytosol)
   Genes: unknown gene and ERR2221407.contigs.RAST.CDS.2227
   MetaNetX MNXR2899

91. 3-hydroxyacyl-CoA dehydrogenase (3-oxohexanoyl-CoA) (HACD2), EC 1.1.1.35
   3-Oxohexanoyl-CoA + proton + Nicotinamide adenine dinucleotide - reduced <=> (S)-3-Hydroxyhexanoyl-CoA + Nicotinamide adenine dinucleotide  (cytosol)
   Genes: unknown gene and ERR2221407.contigs.RAST.CDS.2227
   MetaNetX MNXR2901

92. 3-hydroxyacyl-CoA dehydrogenase (3-oxooctanoyl-CoA) (HACD3), EC 1.1.1.35
   3-Oxooctanoyl-CoA + proton + Nicotinamide adenine dinucleotide - reduced <=> (S)-3-Hydroxyoctanoyl-CoA + Nicotinamide adenine dinucleotide  (cytosol)
   Genes: unknown gene and ERR2221407.contigs.RAST.CDS.2227
   MetaNetX MNXR2902

93. 3-hydroxyacyl-CoA dehydrogenase (3-oxodecanoyl-CoA) (HACD4), EC 1.1.1.35
   3-Oxodecanoyl-CoA + proton + Nicotinamide adenine dinucleotide - reduced <=> (S)-3-Hydroxydecanoyl-CoA + Nicotinamide adenine dinucleotide  (cytosol)
   Genes: unknown gene and ERR2221407.contigs.RAST.CDS.2227
   MetaNetX MNXR2903

94. 3-hydroxyacyl-CoA dehydrogenase (3-oxododecanoyl-CoA) (HACD5), EC 1.1.1.35
   3-Oxododecanoyl-CoA + proton + Nicotinamide adenine dinucleotide - reduced <=> (S)-3-Hydroxydodecanoyl-CoA + Nicotinamide adenine dinucleotide  (cytosol)
   Genes: unknown gene and ERR2221407.contigs.RAST.CDS.2227
   MetaNetX MNXR2904

95. 3-hydroxyacyl-CoA dehydrogenase (3-oxotetradecanoyl-CoA) (HACD6), EC 1.1.1.35
   3-Oxotetradecanoyl-CoA + proton + Nicotinamide adenine dinucleotide - reduced <=> (S)-3-Hydroxytetradecanoyl-CoA + Nicotinamide adenine dinucleotide  (cytosol)
   Genes: ERR2221407.contigs.RAST.CDS.2227 and unknown gene
   MetaNetX MNXR2905

96. 3-hydroxyacyl-CoA dehydrogenase (3-oxohexadecanoyl-CoA) (HACD7), EC 1.1.1.35
   3-oxopalmitoyl-CoA(4-) + proton + Nicotinamide adenine dinucleotide - reduced <=> (S)-3-Hydroxyhexadecanoyl-CoA + Nicotinamide adenine dinucleotide  (cytosol)
   Genes: ERR2221407.contigs.RAST.CDS.2227 and unknown gene
   MetaNetX MNXR2906

97. 3-hydroxyacyl-CoA dehydrogenase (2-Methylacetoacetyl-CoA) (HACD9), EC 1.1.1.35
   (2S,3S)-3-hydroxy-2-methylbutanoyl-CoA(4-) + Nicotinamide adenine dinucleotide <=> 2-methylacetoacetyl-CoA(4-) + proton + Nicotinamide adenine dinucleotide - reduced  (cytosol)
   Genes: ERR2221407.contigs.RAST.CDS.2227 and unknown gene
   MetaNetX MNXR2909

98. 3-hydroxyadipyl-CoA dehydrogenase (NADH) (HADPCOADH3), EC 1.1.1.35
   (3S)-3-Hydroxyadipyl-CoA + Nicotinamide adenine dinucleotide => proton + Nicotinamide adenine dinucleotide - reduced + 3-Oxoadipyl-CoA  (cytosol)
   Genes: unknown gene and ERR2221407.contigs.RAST.CDS.2227
   MetaNetX MNXR60328

99. beta-ketoacyl-ACP synthase (KAS14), EC 2.3.1.41
   Acetyl-ACP + proton + Malonyl-[acyl-carrier protein] => acyl carrier protein + Acetoacetyl-ACP + Carbon dioxide  (cytosol)
   Genes: ERR2221407.contigs.RAST.CDS.2338 and ERR2221407.contigs.RAST.CDS.2335
   MetaNetX MNXR83172

100. 3-oxoacyl-[acyl-carrier-protein] reductase (n-C4:0) (3OAR40), EC 1.1.1.100
   Acetoacetyl-ACP + proton + Nicotinamide adenine dinucleotide phosphate - reduced <=> (3R)-3-Hydroxyacyl-[acyl-carrier protein] + Nicotinamide adenine dinucleotide phosphate  (cytosol)
   Genes: ERR2221407.contigs.RAST.CDS.107 or ERR2221407.contigs.RAST.CDS.2339 or ERR2221407.contigs.RAST.CDS.2503 or ERR2221407.contigs.RAST.CDS.2004 or ERR2221407.contigs.RAST.CDS.1725 or ERR2221407.contigs.RAST.CDS.3779
   MetaNetX MNXR74285

Genes: ERR2221407.contigs.RAST.CDS.3779, ERR2221407.contigs.RAST.CDS.1725, ERR2221407.contigs.RAST.CDS.2004, ERR2221407.contigs.RAST.CDS.2339, ERR2221407.contigs.RAST.CDS.2503, ERR2221407.contigs.RAST.CDS.107, ERR2221407.contigs.RAST.CDS.2338, ERR2221407.contigs.RAST.CDS.2335, ERR2221407.contigs.RAST.CDS.861, ERR2221407.contigs.RAST.CDS.3644, ERR2221407.contigs.RAST.CDS.2227